A KEGG organism pathway
Organism: Spirosoma sp. SC4-14 (Prokaryotes > Bacteria > Bacteroidota > Spirosoma)
Genes are placed on KEGG's reference pathway by orthology. The organism may not use every step.
Only part of this genome's gene assignments is listed here.

## Reaction sequence 1 (genes listed for only part of it)
(1) L-Valine <=> 3-Methyl-2-oxobutanoic acid. Reaction R01214.
(2) 3-Methyl-2-oxobutanoic acid => 2-Dehydropantoate. 5,10-Methylenetetrahydrofolate + 3-Methyl-2-oxobutanoic acid + H2O <=> Tetrahydrofolate + 2-Dehydropantoate (R01226, EC 2.1.2.11). Catalysed by 3-methyl-2-oxobutanoate hydroxymethyltransferase: panB (WBJ53_28955).
(3) 2-Dehydropantoate <=> (R)-Pantoate. Reaction R02472.
(4) New starting compound: L-Aspartate => beta-Alanine. L-Aspartate <=> beta-Alanine + CO2 (R00489, EC 4.1.1.11). Catalysed by aspartate 1-decarboxylase: panD (WBJ53_27455).
(5) (R)-Pantoate + beta-Alanine => Pantothenate. ATP + (R)-Pantoate + beta-Alanine <=> AMP + Diphosphate + Pantothenate (R02473, EC 6.3.2.1). Catalysed by pantoate--beta-alanine ligase: panC (WBJ53_10510).

## Further reactions
  Pantetheine 4'-phosphate <=> Dephospho-CoA. ATP + Pantetheine 4'-phosphate <=> Diphosphate + Dephospho-CoA (R03035, EC 2.7.7.3). Catalysed by pantetheine-phosphate adenylyltransferase: coaD (WBJ53_17125).
  Pyruvate => (S)-2-Acetolactate. (S)-2-Acetolactate + CO2 <=> 2 Pyruvate (R00226, EC 2.2.1.6). Catalysed by acetolactate synthase I/III small subunit: ilvN (WBJ53_00780).
  (S)-2-Acetolactate => (R)-2,3-Dihydroxy-3-methylbutanoate. (R)-2,3-Dihydroxy-3-methylbutanoate + NADP+ <=> (S)-2-Acetolactate + NADPH + H+ (R04439, EC 1.1.1.86). Catalysed by ketol-acid reductoisomerase: ilvC (WBJ53_00775).
  5,6-Dihydrouracil <=> Uracil. 5,6-Dihydrouracil + NAD+ <=> Uracil + NADH + H+ (R00977, EC 1.3.1.1). Catalysed by dihydropyrimidine dehydrogenase (NAD+) subunit PreA: preA (WBJ53_09290).

This pathway is Pantothenate and CoA biosynthesis - Spirosoma sp. SC4-14.
KEGG pathway spio00770
Class: Metabolism > Metabolism of cofactors and vitamins

## Modules complete in this genome
  Coenzyme A biosynthesis, pantothenate => CoA (M00120)
